Starch and sucrose metabolism in Finegoldia magna ATCC 29328
Subsystem of AGORA 1.03 Finegoldia magna ATCC 29328, a genome-scale metabolic model of Finegoldia magna ATCC 29328. It holds 7 reactions and 5 genes.

reaction | equation | compartment | EC | gene rule | PMID
Amylomaltase (maltotriose) | Maltose + maltotriose -> D-glucose + Maltotetraose | cytosol | 2.4.1.25 | g.927.peg.1129 | -
Amylomaltase (maltotetraose) | Maltose + Maltotetraose -> D-glucose + maltopentaose | cytosol | 2.4.1.25 | g.927.peg.1129 | -
Amylomaltase (maltopentaose) | Maltose + maltopentaose -> D-glucose + Maltohexaose | cytosol | 2.4.1.25 | g.927.peg.1129 | -
Amylomaltase (maltohexaose) | Maltose + Maltohexaose -> D-glucose + maltoheptaose | cytosol | 2.4.1.25 | g.927.peg.1129 | -
glycogen synthase (ADPGlc) | ADP alpha-D-glucoside(2-) -> ADP + Glycogen + H+ | cytosol | 2.4.1.21 | g.927.peg.970 | -
glycogen phosphorylase | Glycogen + phosphate -> D-Glucose 1-phosphate | cytosol | - | g.927.peg.1723 or g.927.peg.637 | -
3 phospho D glyceroyl phosphate alpha D glucose 1 phosphate 6 phosphotransferase | 3-Phospho-D-glyceroyl phosphate + D-Glucose 1-phosphate <-> 3-Phospho-D-glycerate + Alpha-D-Glucose 1,6-bisphosphate | cytosol | - | g.927.peg.506 | -